One subsystem of 1496.6005.PATRIC.KEGGprot.bhi (csbl/cdifficile_diet_interactions), a genome-scale metabolic model of an organism or community that the file does not name: 4 reactions and 5 genes.
The model file names no subsystems; reactions are grouped by the subsystem or pathway that their identifiers have in BiGG, VMH, KEGG or MetaCyc, so a group may be only a fragment of its pathway.
Identifiers like cdf:CD630_05580 are KEGG genes, often of other species, which seem to stand in for this genome's matching genes.

1. D-Glutamine amidohydrolase, EC 3.5.1.2, 3.5.1.35, 3.5.1.38
   D-Glutamine + H2O -> D-Glutamate + NH3  (cytosol)
   Genes: cdf:CD630_05580 or hht:F506_08165

2. Glutamate Racemase, EC 5.1.1.3
   L-Glutamate <-> D-Glutamate  (cytosol)
   Genes: cdf:CD630_35620

3. UDP-N-acetylmuramoyl-L-alanine:D-glutamate ligase(ADP-forming), EC 6.3.2.9
   UDP-N-acetylmuramoyl-L-alanine + ATP + D-Glutamate -> UDP-N-acetylmuramoyl-L-alanyl-D-glutamate + ADP + Phosphate + H+  (cytosol)
   Genes: cdc:CD196_2494

4. UDP-N-acetylmuramate:L-alanine ligase (ADP-forming), EC 6.3.2.8
   ATP + L-Alanine + UDP-MurNAc -> UDP-N-acetylmuramoyl-L-alanine + ADP + Phosphate + H+  (cytosol)
   Genes: cdf:CD630_35180

Genes: cdf:CD630_05580, hht:F506_08165, cdf:CD630_35180, cdf:CD630_35620, cdc:CD196_2494

Subsystem: D-Glutamine and D-glutamate metabolism